Organism: Homo sapiens
Category: Metabolic

Summary:
A triglyceride (TG, triacylglycerol, TAG, or triacylglyceride) is an ester derived from glycerol and three fatty acids. Triglycerides are the main constituents of body fat in humans and other animals, as well as vegetable fat. They are also present in the blood to enable the bidirectional transference of adipose fat and blood glucose from the liver, and are a major component of human skin oils. (Wikipedia) De novo biosynthesis of triglycerides is also known as the phosphatidic acid pathway, and it is mainly associated with the liver and adipose tissue. All membrane-localized enzymes are coloured dark green in the image. First, dihydroxyacetone phosphate (or glycerone phosphate) from glycolysis is used by the cytosolic enzyme glycerol-3-phosphate dehydrogenase [NAD(+)] to synthesize sn-glycerol 3-phosphate. Second, the mitochondrial outer membrane enzyme glycerol-3-phosphate acyltransferase esterifies an acyl-group to the sn-1 position of sn-glycerol 3-phosphate to form 1-acyl-sn-glycerol 3-phosphate (lysophosphatidic acid or LPA). The next three steps are localized to the endoplasmic reticulum membrane. The enzyme 1-acyl-sn-glycerol-3-phosphate acyltransferase converts LPA into phosphatidic acid (1,2-diacyl-sn-glycerol 3-phosphate) by esterifying an acyl-group to the sn-2 position of the glycerol backbone. Next, magnesium-dependent phosphatidate phosphatase catalyzes the conversion of phosphatidic acid into diacylglycerol. Last, the enzyme diacylglycerol O-acyltransferase synthesizes triacylglycerol from diacylglycerol and a fatty acyl-CoA.

Steps:
1. NADH + Dihydroxyacetone phosphate + Hydrogen Ion => NAD + Glycerol 3-phosphate; catalyst: Glycerol-3-phosphate dehydrogenase [NAD(+)], cytoplasmic (GPD1)
2. Osbondoyl-CoA + Glycerol 3-phosphate => Coenzyme A + LPA(22:5(4Z,7Z,10Z,13Z,16Z)/0:0); catalyst: Glycerol-3-phosphate acyltransferase 1, mitochondrial (GPAM)
3. Stearoyl-CoA + LPA(22:5(4Z,7Z,10Z,13Z,16Z)/0:0) => Coenzyme A + PA(22:5(4Z,7Z,10Z,13Z,16Z)/18:0); catalyst: 1-acyl-sn-glycerol-3-phosphate acyltransferase alpha (AGPAT1)
4. Water + PA(22:5(4Z,7Z,10Z,13Z,16Z)/18:0) => DG(22:5(4Z,7Z,10Z,13Z,16Z)/18:0/0:0) + Phosphate; catalyst: Phosphatidate phosphatase LPIN1 (LPIN1)
5. DG(22:5(4Z,7Z,10Z,13Z,16Z)/18:0/0:0) + Eicosatetraenoyl-CoA => Coenzyme A + TG(22:5(4Z,7Z,10Z,13Z,16Z)/18:0/20:4(8Z,11Z,14Z,17Z)); catalyst: Diacylglycerol O-acyltransferase 1 (DGAT1)

Linked pathways:
Glycolysis via Dihydroxyacetone phosphate

Proteins:
Glycerol-3-phosphate acyltransferase 1, mitochondrial (GPAM, Q9HCL2); Glycerol-3-phosphate dehydrogenase [NAD(+)], cytoplasmic (GPD1, P21695); 1-acyl-sn-glycerol-3-phosphate acyltransferase alpha (AGPAT1, Q99943); Diacylglycerol O-acyltransferase 1 (DGAT1, O75907); Phosphatidate phosphatase LPIN1 (LPIN1, Q14693)

Metabolites:
Coenzyme A; DG(22:5(4Z,7Z,10Z,13Z,16Z)/18:0/0:0); Dihydroxyacetone phosphate; Eicosatetraenoyl-CoA; Glycerol 3-phosphate; Hydrogen Ion; LPA(22:5(4Z,7Z,10Z,13Z,16Z)/0:0); NAD; NADH; Osbondoyl-CoA; PA(22:5(4Z,7Z,10Z,13Z,16Z)/18:0); Phosphate; Stearoyl-CoA; TG(22:5(4Z,7Z,10Z,13Z,16Z)/18:0/20:4(8Z,11Z,14Z,17Z)); Water

References:
PMID 18238778, PMID 21873652, PMID 16214399, PMID 8944226, PMID 24549054, PMID 7772607, PMID 14702039, PMID 17974005

Pathway: De Novo Triacylglycerol Biosynthesis TG(22:5(4Z,7Z,10Z,13Z,16Z)/18:0/20:4(8Z,11Z,14Z,17Z)) (SMP0025460, PW026335)